Aromatic Compound degradation in an organism or community that the file does not name
Subsystem of SRR9206302.asm1 (Gibbons-Lab/2021_microbiome_course_data), a genome-scale metabolic model of an organism or community that the file does not name. It holds 4 reactions and 2 genes.
The model file names no subsystems; reactions are grouped by the subsystem or pathway that their identifiers have in BiGG, VMH, KEGG or MetaCyc, so a group may be only a fragment of its pathway.

reaction | equation | compartment | EC | gene rule | PMID
Benzoate CoA ligase | ATP + Benzoate + CoA + 4 H+ -> AMP + Benzoyl-CoA + Diphosphate | cytosol | 6.2.1.25 | k141_9_93 | -
Succinyl:benzoate CoA transferase | Benzoate + 4 H+ + Succinyl-CoA <-> Benzoyl-CoA + Succinate | cytosol | - | k141_55_4 | -
Succinyl:4-hydroxybenzoate CoA transferase | 4-Hydroxybenzoate + Succinyl-CoA <-> 4 hydroxybenoyl CoA + Succinate | cytosol | - | k141_55_4 | -
4-hydroxybenzoate--coenzyme A ligase | 4-Hydroxybenzoate + ATP + CoA -> 4 hydroxybenoyl CoA + AMP + Diphosphate | cytosol | 6.2.1.27 | k141_9_93 | -